iHQW-TK (6) (AlCenme1/SM-GSMM-H.walsbyi): Alternate Carbon Metabolism
Organism: an organism or community that the file does not name
78 reactions and 44 genes.
The model file names no subsystems; reactions are grouped by the subsystem or pathway that their identifiers have in BiGG, VMH, KEGG or MetaCyc, so a group may be only a fragment of its pathway.

1. Alcohol dehydrogenase (glycerol) (ALCD19), EC 1.1.1.21, 1.1.1.72
   D-Glyceraldehyde + H+ + NADH <=> Glycerol + NAD+  (cytosol)
   Genes: WP_011570419.1 or WP_011572817.1

2. Glycerol kinase (GLYK), EC 2.7.1.30
   ATP + Glycerol => ADP + Glycerol 3-phosphate + H+  (cytosol)
   Genes: WP_011571009.1

3. Glycerol-3-phosphatase (G3PT), EC 3.1.3.2, 3.1.3.21
   Glycerol 3-phosphate + H2O => Glycerol + Phosphate  (cytosol)
   Genes: WP_011571526.1 or WP_011571903.1

4. Aldehyde dehydrogenase (phenylacetaldehyde, NAD) (ALDD19xr), EC 1.2.1.39, 1.2.1.5
   H2O + NAD+ + Phenylacetaldehyde <=> 2 H+ + NADH + Phenylacetic acid  (cytosol)
   Genes: WP_048066699.1

5. Aldehyde dehydrogenase (butanal, NAD) (ALDD4)
   Butanal + H2O + NAD+ => Butyrate (n-C4:0) + 2 H+ + NADH  (cytosol)
   Genes: WP_048066699.1

6. Acetyl-CoA:butyrate-CoA transferase (BUTCT), EC 2.8.3.8
   Acetyl-CoA + Butyrate (n-C4:0) => Acetate + Butanoyl-CoA  (cytosol)

7. N-acetylmannosamine 6-phosphate epimerase (AMANAPEr), EC 5.1.3.9
   N-Acetyl-D-mannosamine 6-phosphate <=> N-Acetyl-D-glucosamine 6-phosphate  (cytosol)

8. ?-D-ribose 1-methylphosphonate 5-triphosphate synthase (ARMEPNS)
   ATP + Methylphosphonic acid => Adenine + ?-D-ribose-1-methylphosphonate-5-triphosphate  (cytosol)
   Genes: WP_011571829.1

9. RPnTP hydrolase (RPNTPH)
   H2O + ?-D-ribose-1-methylphosphonate-5-triphosphate => H+ + Diphosphate + ?-D-ribose-1-methylphosphonate 5-phosphate  (cytosol)
   Genes: WP_011571833.1

10. Carbon-phosphorous lyase (CPL)
   ?-D-ribose-1-methylphosphonate 5-phosphate => Methane + 5-phospho-?-D-ribose 1,2-cyclic phosphate  (cytosol)

11. 5-phospho-?-D-ribosyl 1,2-cyclic phosphate phosphodiesterase (PRCPD)
   H2O + 5-phospho-?-D-ribose 1,2-cyclic phosphate => H+ + D-Ribose 1,5-bisphosphate  (cytosol)

12. L-ascorbate 6-phosphate lactonase (ASCBPL), EC 3.1.1.-
   L-ascorbate-6-phosphate + H2O => 3-keto-L-gulonate-6-phosphate + H+  (cytosol)
   Genes: WP_048067031.1

13. 3-keto-L-gulonate 6-phosphate decarboxylase (KG6PDC), EC 4.1.1.85
   3-keto-L-gulonate-6-phosphate + H+ => CO2 + L-Xylulose 5-phosphate  (cytosol)

14. L-xylulose 5-phosphate 3-epimerase (X5PL3E), EC 5.-.-.-, 5.1.3.22
   L-Xylulose 5-phosphate => L-Ribulose 5-phosphate  (cytosol)

15. L-ribulose-phosphate 4-epimerase (RBP4E), EC 5.1.3.4
   L-Ribulose 5-phosphate <=> D-Xylulose 5-phosphate  (cytosol)

16. 6-phospho-beta-glucosidase (BGLA1)
   6-Phospho-beta-D-glucosyl-(1,4)-D-glucose + H2O => D-Glucose 6-phosphate + D-Glucose  (cytosol)

17. Phosphoglucomutase (PGMT), EC 5.4.2.2, 5.4.2.5, 5.4.2.8
   D-Glucose 1-phosphate <=> D-Glucose 6-phosphate  (cytosol)
   Genes: WP_011572002.1 or WP_011572842.1 or WP_048066800.1

18. Alpha,alpha-trehalose-phosphate synthase (UDP-forming) (TRE6PS), EC 2.4.1.15
   D-Glucose 6-phosphate + UDPglucose => H+ + Alpha,alpha'-Trehalose 6-phosphate + UDP  (cytosol)

19. Trehalose-6-phosphate hydrolase (TRE6PH), EC 3.2.1.122, 3.2.1.93
   H2O + Alpha,alpha'-Trehalose 6-phosphate => D-Glucose 6-phosphate + D-Glucose  (cytosol)
   Genes: WP_011571299.1 or WP_011571770.1

20. Cytidine hydrolase (CYTDH), EC 3.2.2.3, 3.2.2.8
   Cytidine + H2O => Cytosine + D-Ribose  (cytosol)
   Genes: WP_011571729.1

21. Ribokinase (RBK), EC 2.7.1.15
   ATP + D-Ribose => ADP + H+ + Alpha-D-Ribose 5-phosphate  (cytosol)
   Genes: WP_011570756.1

22. Phosphopentomutase (PPM), EC 5.4.2.-, 5.4.2.2, 5.4.2.7
   Alpha-D-Ribose 1-phosphate <=> Alpha-D-Ribose 5-phosphate  (cytosol)
   Genes: WP_011572842.1

23. Ribose 5-phosphate phosphatase (R5PP)
   H2O + Alpha-D-Ribose 5-phosphate => Phosphate + D-Ribose  (cytosol)
   Genes: WP_011571526.1 or WP_011571903.1

24. Diacetylchitobiose-6-phosphate hydrolase (DC6PH)
   Diacetylchitobiose-6-phosphate + H2O => N-Acetyl-D-glucosamine 6-phosphate + N-Acetyl-D-glucosamine  (cytosol)

25. 2-dehydro-3-deoxygluconokinase (DDGLK), EC 2.7.1.178, 2.7.1.45
   2-Dehydro-3-deoxy-D-gluconate + ATP => 2-Dehydro-3-deoxy-D-gluconate 6-phosphate + ADP + H+  (cytosol)
   Genes: WP_011570737.1

26. 2,4-dihydroxyhept-2-ene-1,7-dioic acid aldolase (DHEDAA), EC 4.1.2.-, 4.1.2.52
   2,4-Dihydroxyhept-2-enedioate => Pyruvate + Succinic semialdehyde  (cytosol)

27. Methylisocitrate lyase (MCITL2), EC 4.1.3.30
   Methylisocitrate <=> Pyruvate + Succinate  (cytosol)
   Genes: WP_011572301.1

28. Deoxyribokinase (DRBK), EC 2.7.1.15
   ATP + Deoxyribose => 2-Deoxy-D-ribose 5-phosphate + ADP + H+  (cytosol)
   Genes: WP_011570756.1

29. Deoxyribose-phosphate aldolase (DRPA), EC 4.1.2.4
   2-Deoxy-D-ribose 5-phosphate => Acetaldehyde + Glyceraldehyde 3-phosphate  (cytosol)
   Genes: WP_011572410.1

30. Aldehyde dehydrogenase (acetaldehyde, NAD) (ALDD2x), EC 1.2.1.3, 1.2.1.5
   Acetaldehyde + H2O + NAD+ => Acetate + 2 H+ + NADH  (cytosol)
   Genes: WP_048066699.1

31. Aldehyde dehydrogenase (acetaldehyde, NADP) (ALDD2y), EC 1.2.1.-, 1.2.1.4, 1.2.1.5
   Acetaldehyde + H2O + NADP+ => Acetate + 2 H+ + NADPH  (cytosol)
   Genes: WP_011570525.1

32. Tagatose-bisphosphate aldolase (TGBPA), EC 4.1.2.40
   D-Tagatose 1,6-biphosphate <=> Dihydroxyacetone phosphate + Glyceraldehyde 3-phosphate  (cytosol)
   Genes: WP_011571933.1

33. Alkaline phosphatase (ALKP), EC 3.1.3.-, 3.1.3.1, 3.1.3.2
   Dihydroxyacetone phosphate + H2O => Dihydroxyacetone + Phosphate  (cytosol)
   Genes: WP_011572634.1

34. Dihydroxyacetone phosphotransferase (DHAPT), EC 2.7.1.121
   Dihydroxyacetone + Phosphoenolpyruvate => Dihydroxyacetone phosphate + Pyruvate  (cytosol)
   Genes: WP_011571899.1 or (WP_011571931.1 and WP_011571932.1) or (WP_011571899.1 and WP_011571900.1 and WP_011571901.1 and WP_011571932.1) or (WP_011571899.1 and WP_011571900.1 and WP_011571901.1 and WP_011571931.1 and WP_011571932.1)

35. Phosphopentomutase 2 (deoxyribose) (PPM2), EC 5.4.2.7
   2-Deoxy-D-ribose 1-phosphate <=> 2-Deoxy-D-ribose 5-phosphate  (cytosol)

36. D-fructose 1-phosphate phosphatase (F1PP)
   D-Fructose 1-phosphate + H2O => D-Fructose + Phosphate  (cytosol)
   Genes: WP_011571903.1

37. Galactokinase (GALKr), EC 2.7.1.6
   ATP + D-Galactose <=> ADP + Alpha-D-Galactose 1-phosphate + H+  (cytosol)

38. Gamma-glutamyl-gamma-aminobutyric acid hydrolase (GGGABAH), EC 3.5.1.94
   Gamma-glutamyl-gamma aminobutyric acid + H2O => 4-Aminobutanoate + L-Glutamate  (cytosol)
   Genes: WP_011572837.1

39. Gamma glutamyl putrescine synthase (GGPTRCS), EC 6.3.1.11
   ATP + L-Glutamate + Putrescine => ADP + Gamma-glutamyl-putrescine + H+ + Phosphate  (cytosol)

40. Gamma glutamyl putrescine oxidase (GGPTRCO)
   Gamma-glutamyl-putrescine + H2O + O2 => Gamma-glutamyl-gamma-butyraldehyde + Hydrogen peroxide + Ammonium  (cytosol)

41. Galactitol-1-phosphate dehydrogenase (GLTPD), EC 1.1.1.251, 1.1.1.-
   Galactitol 1-phosphate + NAD+ <=> H+ + NADH + D-Tagatose 6-phosphate  (cytosol)

42. Phosphofructokinase (PFK_2), EC 2.7.1.11, 2.7.1.144, 2.7.1.56
   ATP + D-Tagatose 6-phosphate => ADP + H+ + D-Tagatose 1,6-biphosphate  (cytosol)

43. Hydroxypyruvate reductase (NADPH) (HPYRRy), EC 1.1.1.-, 1.1.1.79, 1.1.1.81
   H+ + Hydroxypyruvate + NADPH => (R)-Glycerate + NADP+  (cytosol)
   Genes: WP_011570945.1

44. Acetyl-CoA:hexanoate-CoA transferase (HXCT), EC 2.8.3.8
   Acetyl-CoA + Hexanoate (n-C6:0) => Acetate + Hexanoyl-CoA (n-C6:0CoA)  (cytosol)

45. Ketoinositol reductase (INOSR)
   2-Inosose + H+ + NADPH => Myo-Inositol + NADP+  (cytosol)

46. Myo-Inositol:oxygen oxidoreductase (INOSTO), EC 1.13.99.1
   Myo-Inositol + O2 <=> D-Glucuronate + H2O + H+  (cytosol)

47. Lactaldehyde dehydrogenase (LCADi), EC 1.2.1.22
   H2O + L-Lactaldehyde + NAD+ => 2 H+ + L-Lactate + NADH  (cytosol)
   Genes: WP_048066699.1

48. Lacaldehyde reductase (S-propane-1,2-diol forming) (LCARS), EC 1.1.1.77
   H+ + L-Lactaldehyde + NADH <=> (S)-Propane-1,2-diol + NAD+  (cytosol)

49. Mannitol-1-phosphate 5-dehydrogenase (M1PD), EC 1.1.1.17
   D-Mannitol 1-phosphate + NAD+ <=> D-Fructose 6-phosphate + H+ + NADH  (cytosol)

50. D-fructose 6-phosphate phosphatase (F6PP)
   D-Fructose 6-phosphate + H2O => D-Fructose + Phosphate  (cytosol)
   Genes: WP_011571903.1

51. Mannose-6-phosphate isomerase (MAN6PI), EC 5.3.1.8
   D-Mannose 6-phosphate <=> D-Fructose 6-phosphate  (cytosol)
   Genes: WP_011572463.1

52. Sorbitol-6-phosphate dehydrogenase (SBTPD), EC 1.1.1.140
   NAD+ + D-Sorbitol 6-phosphate <=> D-Fructose 6-phosphate + H+ + NADH  (cytosol)

53. 2-O-alpha-mannosyl-6-phosphate-D-glycerate hydrolase (MANPGH), EC 3.2.1.170
   H2O + 2(alpha-D-Mannosyl-6-phosphate)-D-glycerate => (R)-Glycerate + D-Mannose 6-phosphate  (cytosol)

54. Mannose 6-phosphate phosphatase (MN6PP)
   H2O + D-Mannose 6-phosphate => D-Mannose + Phosphate  (cytosol)
   Genes: WP_011571903.1

55. Hexokinase (D-mannose:ATP) (HEX4), EC 2.7.1.1, 2.7.1.7
   ATP + D-Mannose => ADP + H+ + D-Mannose 6-phosphate  (cytosol)

56. Phosphomannomutase (PMANM), EC 5.4.2.8
   D-Mannose 1-phosphate <=> D-Mannose 6-phosphate  (cytosol)
   Genes: WP_011570321.1 or WP_011572842.1

57. 2-methylcitrate dehydratase (MCITD), EC 4.2.1.79
   2-Methylcitrate => Cis-2-Methylaconitate + H2O  (cytosol)

58. 2-methylisocitrate dehydratase (MICITDr), EC 4.2.1.99
   Cis-2-Methylaconitate + H2O <=> Methylisocitrate  (cytosol)
   Genes: WP_011572324.1

59. Methylmalonyl-CoA mutase (MMM2), EC 5.4.99.2
   Succinyl-CoA => (R)-Methylmalonyl-CoA  (cytosol)
   Genes: WP_011571553.1 and WP_011571643.1

60. Methylmalonyl-CoA epimerase (MME), EC 5.1.99.1
   (R)-Methylmalonyl-CoA <=> (S)-Methylmalonyl-CoA  (cytosol)
   Genes: WP_011571644.1

61. Maltose trehalose isomerase (MTI), EC 5.4.99.16
   Trehalose <=> Maltose  (cytosol)
   Genes: WP_011571770.1

62. Amylomaltase (maltotriose) (AMALT1), EC 2.4.1.25
   Maltose + Maltotriose => D-Glucose + Maltotetraose  (cytosol)
   Genes: WP_011571806.1

63. Amylomaltase (maltotetraose) (AMALT2), EC 2.4.1.25
   Maltose + Maltotetraose => D-Glucose + Maltopentaose  (cytosol)
   Genes: WP_011571806.1

64. Amylomaltase (maltopentaose) (AMALT3), EC 2.4.1.25
   Maltose + Maltopentaose => D-Glucose + Maltohexaose  (cytosol)
   Genes: WP_011571806.1

65. Amylomaltase (maltohexaose) (AMALT4), EC 2.4.1.25
   Maltose + Maltohexaose => D-Glucose + Maltoheptaose  (cytosol)
   Genes: WP_011571806.1

66. Maltodextrin glucosidase (maltoheptaose) (MLTG5), EC 3.2.1.20
   H2O + Maltoheptaose => D-Glucose + Maltohexaose  (cytosol)

67. Maltodextrin phosphorylase (maltohexaose) (MLTP2), EC 2.4.1.1
   Maltohexaose + Phosphate <=> D-Glucose 1-phosphate + Maltopentaose  (cytosol)

68. Maltodextrin glucosidase (maltopentaose) (MLTG3), EC 3.2.1.20, 3.2.1.74
   H2O + Maltopentaose => D-Glucose + Maltotetraose  (cytosol)

69. Maltodextrin glucosidase (maltotetraose) (MLTG2)
   H2O + Maltotetraose => D-Glucose + Maltotriose  (cytosol)

70. Maltodextrin glucosidase (maltotriose) (MLTG1), EC 3.2.1.20
   H2O + Maltotriose => D-Glucose + Maltose  (cytosol)

71. Phosphoglycolate phosphatase (PGLYCP), EC 3.1.3.18
   2-Phosphoglycolate + H2O => Glycolate + Phosphate  (cytosol)
   Genes: WP_011572653.1 or WP_048067087.1

72. Propane-1,2-diol:NADP+ 1-oxidoreductase (PPDOy), EC 1.1.1.-
   H+ + D-Lactaldehyde + NADPH => (R)-Propane-1,2-diol + NADP+  (cytosol)
   Genes: WP_011571005.1

73. Sucrose hydrolyzing enzyme (SUCR), EC 2.4.1.10, 2.4.1.4, 2.4.1.9, 3.2.1.10, 3.2.1.20, 3.2.1.26, 3.2.1.48
   H2O + Sucrose => D-Fructose + D-Glucose  (cytosol)

74. TREP
   Phosphate + Trehalose => D-Glucose 1-phosphate + D-Glucose  (cytosol)

75. UDPglucose 4-epimerase (UDPG4E), EC 5.1.3.2
   UDPglucose <=> UDPgalactose  (cytosol)
   Genes: WP_011571726.1 or WP_011571877.1 or WP_011571910.1 or WP_011572196.1 or WP_011572352.1

76. Uridine hydrolase (URIH), EC 3.2.2.3
   H2O + Uridine => D-Ribose + Uracil  (cytosol)
   Genes: WP_011571729.1

77. Acyl-CoA dehydrogenase (pentanoyl-CoA) (VCOAD)
   FAD + Pentanoyl-CoA <=> FADH2 + Pent-2-enoyl-CoA  (cytosol)

78. L-xylulokinase (XYLK2), EC 2.7.1.53
   ATP + L-Xylulose => ADP + H+ + L-Xylulose 5-phosphate  (cytosol)